A KEGG organism pathway
Organism: Bartonella quintana Toulouse (Prokaryotes > Bacteria > Alphaproteobacteria > Bartonella)
Projected from a reference pathway through KEGG orthologs, so not all of it need apply to this organism.

## Interactions and regulation (reference wiring, genes placed by orthology)
  ptsH activates BQ00530 [manXa] by phosphorylation.
  BQ00530 [manXa] is linked to D-Mannose 6-phosphate (relation type not given).
  D-Mannose is linked to BQ00530 [manXa] (relation type not given).
  Nitrogen is linked to ptsN (relation type not given).

## Genes
  ptsH (BQ00520): Phosphocarrier protein [K02784]
  BQ00530: Fructose-specific IIa component [K02793; EC 2.7.1.191]
  fruB (BQ01340): Multiphosphoryl transfer protein (mtp) [K23993; EC 2.7.3.9, 2.7.1.202]
  ptsN (BQ00170): Nitrogen regulatory IIA [K02806; EC 2.7.1.-]

Name of this pathway: Phosphotransferase system (PTS) - Bartonella quintana Toulouse
KEGG pathway bqu02060
Class: Environmental Information Processing > Membrane transport
